Model Exported from COBRA Toolbox (emilpaulitz/PCM): MetaCyc:tetrapyrrole biosynthesis I (from glutamate)
Organism: an organism or community that the file does not name
6 reactions and 5 genes.

reaction | equation | compartment | EC | gene rule | PMID
(S)-4-Amino-5-oxopentanoate 4,5-aminomutase | S-4-Amino-5-oxopentanoate => 5-Aminolevulinate | chloroplast | 5.4.3.8 | ATBur_0_3G44150 | -
porphobilinogen synthase | 2 5-Aminolevulinate => 2 H2O, water + H+, proton + Porphobilinogen | chloroplast | 4.2.1.24 | ATBur_0_1G62150 | -
uroporphyrinogen I synthetase d0 | H2O, water + 4 Porphobilinogen => Hydroxymethylbilane + 4 Ammonia | chloroplast | 2.5.1.61 | ATBur_0_5G17040 | -
URO-synthase_d0 | Hydroxymethylbilane => H2O, water + Uroporphyrinogen_III | chloroplast | 4.2.1.75 | ATBur_0_2G25730 | -
URO-synthase_d0 (reversible) | H2O, water + Uroporphyrinogen_III => Hydroxymethylbilane | chloroplast | 4.2.1.75 | ATBur_0_2G25730 | -
(S)-4-Amino-5-oxopentanoate 4,5-aminomutase | S-4-Amino-5-oxopentanoate => 5-Aminolevulinate | chloroplast | 5.4.3.8 | ATBur_0_5G62200 | -

Genes: ATBur_0_1G62150, ATBur_0_3G44150, ATBur_0_5G62200, ATBur_0_5G17040, ATBur_0_2G25730